EMBL GEMs Enterococcus gilvus ATCC BAA 350: Glutamate metabolism
Organism: Enterococcus gilvus ATCC BAA 350
5 reactions and 6 genes.
The model file names no subsystems; reactions are grouped by the subsystem or pathway that their identifiers have in BiGG, VMH, KEGG or MetaCyc, so a group may be only a fragment of its pathway.

- ATP + L-Glutamate + Ammonium -> ADP + L-Glutamine + H+ + Phosphate in the cytosol. Glutamine synthetase (EC 6.3.1.2), encoded by glnA.
- 2-Oxoglutarate + L-Glutamine + H+ + NADH -> 2 L-Glutamate + NAD+ in the cytosol. Glutamate synthase  NADH2 (EC 1.4.1.14), encoded by EGCR1_RS08215.
- L-Glutamate + H+ -> 4-Aminobutanoate + CO2 in the cytosol. Glutamate Decarboxylase (EC 4.1.1.15), encoded by WP_010778927.1 or gad.
- L-Glutamate + H2O + NADP+ <-> 2-Oxoglutarate + H+ + NADPH + Ammonium in the cytosol. Glutamate dehydrogenase (NADP) (EC 1.4.1.4), encoded by WP_010780538.1.
- 2-Oxoglutarate + L-Glutamine + H+ + NADPH -> 2 L-Glutamate + NADP+ in the cytosol. Glutamate synthase (NADPH) (EC 1.4.1.13), encoded by WP_010780235.1 and EGCR1_RS08215.

Genes: glnA, WP_010778927.1, gad, WP_010780538.1, EGCR1_RS08215, WP_010780235.1